Cardiolipin Biosynthesis CL(10:0/12:0/22:0/22:1(11Z)) (PW003943)

Organism: Saccharomyces cerevisiae S288C
Source: YMDB

Proteins
Probable 1-acyl-sn-glycerol-3-phosphate acyltransferase (SLC1, YDL052C, P33333); Glycerol-3-phosphate O-acyltransferase 1 (GPT1, YBL011W, P32784); Glycerol-3-phosphate O-acyltransferase 2 (GPT2, YKR067W, P36148); Lysophospholipid acyltransferase (ALE1, YOR175C, Q08548); CDP-diacylglycerol--glycerol-3-phosphate 3-phosphatidyltransferase (PGS1, YCL004W, P25578); Phosphatidate cytidylyltransferase (CDS1, YBR029C, P38221); Cardiolipin synthase (CRD1, YDL142C, Q07560); Lipase 5 (TGL5, YOR081C, Q12043); Lipase 4 (TGL4, YKR089C, P36165); Phosphatidylglycerophosphatase GEP4, mitochondrial (GEP4, YHR100C, P38812); Taz1p (N1NWI7); Cld1p (N1P9W4); Mitochondrial distribution and morphology protein 35 (MDM35, YKL053C-A, O60200); Mitochondrial distribution and morphology protein 10 (MDM10, YAL010C, P18409); Maintenance of mitochondrial morphology protein 1 (MMM1, YLL006W, P41800); Mitochondrial distribution and morphology protein 34 (MDM34, YGL219C, P53083); Phosphatidate cytidylyltransferase, mitochondrial (TAM41, YGR046W, P53230); Protein UPS1, mitochondrial (UPS1, YLR193C, Q05776); Lysophosphatidic acid:oleoyl-CoA acyltransferase 1 (LOA1, YPR139C, Q06508); Mitochondrial distribution and morphology protein 12 (MDM12, YOL009C, Q92328)

Metabolites
Coenzyme A; Glycerol 3-phosphate; Pyrophosphate; LPA(16:0/0:0); Cytidine triphosphate; Palmityl-CoA; Dihydroxyacetone phosphate; Cytidine monophosphate; NADPH; NADP; hexadec-2-enoyl-CoA; palmitoyl-CoA; hydron; water; phosphate; PA(16:0/16:1(9Z)); CL(10:0/12:0/22:0/22:1(11Z)); 1-MLCL(0:0/10:0/12:0/22:0); 2-MLCL(10:0/12:0/22:0/0:0); CDP-DG(10:0/12:0); CDP-DG(16:0/16:0); PA(10:0/12:0); PGP(16:0/16:0); PG(16:0/16:0); Glycerone phosphate

Reactions of these enzymes among the pathway's metabolites
1. CDP-DG(16:0/16:0) + Glycerol 3-phosphate => PGP(16:0/16:0) + hydron + Cytidine monophosphate; enzyme: CDP-diacylglycerol--glycerol-3-phosphate 3-phosphatidyltransferase (PGS1)
2. PGP(16:0/16:0) + water => phosphate + PG(16:0/16:0); enzyme: Phosphatidylglycerophosphatase GEP4, mitochondrial (GEP4)
3. PG(16:0/16:0) + CDP-DG(16:0/16:0) => Cytidine monophosphate + Hydrogen Ion + CL(10:0/12:0/22:0/22:1(11Z)); enzyme: Cardiolipin synthase (CRD1)
4. CL(10:0/12:0/22:0/22:1(11Z)) => 1-MLCL(0:0/10:0/12:0/22:0); enzyme: Cld1p (N1P9W4)
5. PA(10:0/12:0) + Hydrogen Ion + Cytidine triphosphate => Pyrophosphate + CDP-DG(10:0/12:0); enzyme: Phosphatidate cytidylyltransferase (CDS1), Phosphatidate cytidylyltransferase, mitochondrial (TAM41)
6. CDP-DG(10:0/12:0) + Glycerol 3-phosphate => PGP(16:0/16:0) + Hydrogen Ion + Cytidine monophosphate; enzyme: CDP-diacylglycerol--glycerol-3-phosphate 3-phosphatidyltransferase (PGS1)
7. 2-MLCL(10:0/12:0/22:0/0:0) => CL(10:0/12:0/22:0/22:1(11Z)); enzyme: Taz1p (N1NWI7)